reduced_model_S11 (LewisLabUCSD/iCHO3K): SPHINGOLIPID METABOLISM
Organism: an organism or community that the file does not name
52 reactions and 103 genes.

- galactosyl glucosyl ceramide + udpgalactose -> H+ + udp c9h11n2o12p2 + trihexosyl ceramide in the cytosol. Lactosylceramide 4-alpha-galactosyltransferase, encoded by A4galt.
- h2o + phytoceramide -> r total + phytosphingosine in the endoplasmic reticulum. Alkaline Ceramidase 3 (Acer3), encoded by Acer3.
- h2o + sulfatide galactocerebroside -> H+ + sulfate + d-galactosyl-n-acylsphingosine in the lysosome. Arylsulfatase A, encoded by Arsa.
- h2o + d-galactosyl-n-acylsphingosine -> d-galactose + n-acylsphingosine in the lysosome. Galactocerebrosidase, encoded by Galc.
- h2o + n-acylsphingosine -> rtotal c + sphingosine cytosol in the lysosome. N-acylsphingosine amidohydrolase, encoded by Asah1.
- udp-n-acetyl-d-galactosamine + trihexosyl ceramide -> H+ + udp c9h11n2o12p2 + globoside in the Golgi apparatus. Beta-1,3-galactosyltransferase 3, encoded by B3galnt1.
- udpgalactose + globoside -> H+ + udp c9h11n2o12p2 + galactosylgloboside in the Golgi apparatus. Beta-1,3-galactosyltransferase 5, encoded by B3galt5.
- udp-n-acetyl-d-glucosamine + galactosylgloboside -> H+ + udp c9h11n2o12p2 + glcnac-gal globoside in the Golgi apparatus. UDP-GlcNAc:betaGal beta-1,3-N-acetylglucosaminyltransferase 3, Golgi apparatus, encoded by Gcnt3 or LOC100760161 or LOC100764057.
- udpgalactose + glcnac-gal globoside -> H+ + udp c9h11n2o12p2 + gal-glcnac-gal globoside in the Golgi apparatus. UDP-GlcNAc:betaGal beta-1,3-N-acetylglucosaminyltransferase 3, Golgi apparatus, encoded by B4galt1 or B4galt2 or B4galt3 or B4galt4.
- udp-n-acetyl-d-galactosamine + globoside -> H+ + udp c9h11n2o12p2 + alpha galnac globoside in the Golgi apparatus. globoside alpha-1,3-N-acetylgalactosaminyltransferase 1, encoded by Gbgt1.
- udpgalactose + d-glucosyl-n-acylsphingosine -> H+ + udp c9h11n2o12p2 + galactosyl glucosyl ceramide in the Golgi apparatus. UDP-GlcNac:Betagal Beta-1, 3-N-Acetylglucosaminyltransferase 3, Golgi Apparatus, encoded by B3gnt3.
- galactosyl glucosyl ceramide + cmp-n-acetylneuraminate -> H+ + cmp c9h12n3o8p + alpha-n-acetylneuraminosyl-(2->3)-beta-d-galactosyl-(1->4)-beta-d-glucosylceramide(1-); gm3 in the Golgi apparatus. Lactosylceramide alpha-2,3-sialyltransferase, Golgi apparatus, encoded by St3gal5.
- cmp-n-acetylneuraminate + alpha-n-acetylneuraminosyl-(2->3)-beta-d-galactosyl-(1->4)-beta-d-glucosylceramide(1-); gm3 <-> H+ + cmp c9h12n3o8p + gd3 in the Golgi apparatus. GapFill-R04583, encoded by St8sia1.
- acetyl-coa + gd3 -> CoA + 9-o-acetylated gd3 in the Golgi apparatus. Ganglioside O-acetylation, encoded by Slc33a1.
- h2o + gd1b -> d-galactose + gd2 in the lysosome. Beta-Galactosidase, Lysosomal, encoded by Glb1.
- h2o + gd2 -> n-acetyl-d-galactosamine + gd3 in the lysosome. Hexosaminidase A, Lysosomal, encoded by (Hexa and LOC100756663) or LOC100756951 or LOC100766960.
- acetyl-coa + gd3 -> CoA + 9-o-acetylated gd3 in the cytosol. Ganglioside O-acetylation, encoded by Slc33a1.
- acetyl-coa + gt3 -> CoA + 9-o-acetylated gt3 in the cytosol. Ganglioside O-acetylation, encoded by Slc33a1.
- acetyl-coa + gt3 -> CoA + 9-o-acetylated gt3 in the Golgi apparatus. Ganglioside O-acetylation, encoded by Slc33a1.
- h2o + d-glucosyl-n-acylsphingosine -> d-glucose + n-acylsphingosine in the cytosol. Glucosylceramidase, encoded by Gba1 or Gba2.
- atp c10h12n5o13p3 + n-acylsphingosine -> H+ + adp c10h12n5o10p2 + ceramide 1-phosphate(2-) in the cytosol. Ceramide kinase, encoded by Cerk.
- H+ + CoA + n-acylsphingosine -> sphingosine cytosol + rtotal2coa c in the cytosol. Sphingosine N-Acyltransferase, encoded by Cers4 or Cers5 or Cers2 or Cers3 or Cers6 or Cers1.
- sphinganine c18h40no2 + rtotal2coa c -> H+ + CoA + dihydroceramide in the cytosol. Sphingosine N-Acyltransferase, encoded by Cers4 or Cers5 or Cers2 or Cers3 or Cers6 or Cers1.
- H+ + o2 + NADPH + dihydroceramide -> h2o + NADP+ + phytoceramide in the cytosol. Sphingolipid C-4 Hydroxylase (Des2), encoded by Degs2.
- H+ + o2 + NADPH + dihydroceramide -> h2o + NADP+ + phytoceramide-pool in the cytosol. HMR_0715, encoded by Degs2.
- H+ + h2o + phytoceramide-pool -> r total 2 position + phytosphingosine in the cytosol. Phytoceramide Amidohydrolase, encoded by Acer3 or Asah1 or Acer1 or Acer2 or Asah2.
- H+ + h2o + dihydroceramide <-> sphinganine c18h40no2 + r total 2 position in the cytosol. Ceramidase, encoded by Acer3 or Asah1 or Acer1 or Acer2 or Asah2.
- atp c10h12n5o13p3 + sphinganine c18h40no2 -> H+ + adp c10h12n5o10p2 + sphinganine 1 phosphate c18h39no5p in the cytosol. sphingolipid long chain base kinase (sphinganine) (EC 2.7.1.91), encoded by Sphk2 or Sphk1.
- h2o + sphinganine 1 phosphate c18h39no5p -> phosphate + sphinganine c18h40no2 in the cytosol. 3-sn-phosphatidate phosphohydrolase Sphingolipid metabolism EC:3.1.3.4, encoded by Sgpp1 or Sgpp2.
- atp c10h12n5o13p3 + phytosphingosine -> H+ + adp c10h12n5o10p2 + phytosphingosine-1-phosphate in the cytosol. Sphingosine Kinase 1, encoded by Sphk1.
- atp c10h12n5o13p3 + sphingosine cytosol -> H+ + adp c10h12n5o10p2 + sphingosine 1-phosphate in the cytosol. sphingosine kinase 2 (EC 2.7.1.91), encoded by Sphk2 or Sphk1.
- phosphatidylcholine + n-acylsphingosine -> Diacylglycerol + sphingomyelin betaine in the cytosol. Sphingomyelin synthase (cho), encoded by Sgms1 or Sgms2.
- h2o + sphingomyelin betaine -> H+ + n-acylsphingosine + choline phosphate c5h13no4p in the cytosol. Sphingomyelin Phosphodiesterase, encoded by Smpd3 or Smpd2 or Smpd4 or Smpd1 or Enpp7.
- h2o + digalactosylceramide -> d-galactose + d-galactosyl-n-acylsphingosine in the lysosome. galactosidase, alpha, encoded by Gla.
- d-glucosyl-n-acylsphingosine + udpgalactose -> H+ + udp c9h11n2o12p2 + galactosyl glucosyl ceramide in the endoplasmic reticulum. HMR 0765, encoded by Glt8d1 or B4galt7 or Pigv or Pigb or Pomgnt1 or B4galt1 or Uggt2 or Galntl5 or Galnt7 or B4galt2 or A4gnt or B4galt6 or Glt8d2 or B4galt4 or LOC100760777 or Stt3a or Uggt1 or B4galnt3 or Pigm or Ogt or Gbgt1 or B3gnt7 or B4galt5 or B4galt3 or B3galt2 or B3galnt2 or Poglut1 or Stt3b or B4galnt2 or Mgat5b or B3gnt2 or B3galt1 or Fut9 or Fut10 or B3gntl1 or B3gnt4 or B3gnt5 or B3gnt8 or B3gnt3 or Fut7 or B3galt5 or B3glct or Fut4 or Fut11 or B3gnt6 or LOC100761532 or Mgat4d or B3gnt9 or Alg1.
- H+ + udp c9h11n2o12p2 + alpha galnac globoside -> udp-n-acetyl-d-galactosamine + globoside in the lysosome. N-acetylgalactosaminidase, alpha-, encoded by Naga.
- h2o + alpha-n-acetylneuraminosyl-(2->3)-beta-d-galactosyl-(1->4)-beta-d-glucosylceramide(1-); gm3 -> n-acetylneuraminate + galactosyl glucosyl ceramide in the lysosome. Sialidase, Lysosomal (Neu1), encoded by Glb1 and Neu1 and Ctsa and Galns.
- h2o + galactosyl glucosyl ceramide -> d-galactose + d-glucosyl-n-acylsphingosine in the lysosome. Beta-galactosidase, encoded by (Galns and Glb1 and Ctsa) or (Glb1 and Ctsa).
- h2o + d-glucosyl-n-acylsphingosine -> d-glucose + n-acylsphingosine in the lysosome. Glucosylceramidase, encoded by Gba1.
- h2o + gt1b -> n-acetylneuraminate + gd1b in the cytosol. Sialidase, Cytosol (Neu2), encoded by Neu2.
- h2o + ganglioside gm1 -> n-acetylneuraminate + gibberellin a1(1-) in the cytosol. Sialidase, Cytosol (Neu2), encoded by Neu2.
- h2o + n-acetylneuraminosyl-d-galactosyl-n-acetyl-d-galactosaminyl-(n-acetylneuraminosyl)-d-galactosyl-d-glucosylceramide dianion -> ganglioside gm1 + n-acetylneuraminate in the extracellular space. Sialidase, Plasma Membrane (Neu3), encoded by Neu3.
- h2o + gd2 -> n-acetyl-beta-d-galactosaminyl-(1->4)-[alpha-n-acetylneuraminosyl-(2->3)]-beta-d-galactosyl-beta-d-glucosyl-(1<->1)-ceramide anion + n-acetylneuraminate in the extracellular space. Sialidase, Plasma Membrane (Neu3), encoded by Neu3.
- h2o + n-acetyl-beta-d-galactosaminyl-(1->4)-[alpha-n-acetylneuraminosyl-(2->3)]-beta-d-galactosyl-beta-d-glucosyl-(1<->1)-ceramide anion -> n-acetyl-d-galactosamine + alpha-n-acetylneuraminosyl-(2->3)-beta-d-galactosyl-(1->4)-beta-d-glucosylceramide(1-); gm3 in the extracellular space. Hexosaminidase A, Plasma Membrane, encoded by (Hexa and LOC100756663) or LOC100756951 or (LOC100766960 and Gm2a).
- h2o + alpha-n-acetylneuraminosyl-(2->3)-beta-d-galactosyl-(1->4)-beta-d-glucosylceramide(1-); gm3 -> galactosyl glucosyl ceramide + n-acetylneuraminate in the extracellular space. Sialidase, Plasma Membrane (Neu3), encoded by Neu3.
- h2o + galactosyl glucosyl ceramide -> d-galactose + d-glucosyl-n-acylsphingosine in the extracellular space. Beta-Galactosidase, Plasma Membrane, encoded by Glb1.
- h2o + n-acetylneuraminosyl-d-galactosyl-n-acetyl-d-galactosaminyl-(n-acetylneuraminosyl)-d-galactosyl-d-glucosylceramide dianion -> n-acetylneuraminate + ganglioside gm1 in the nucleus. Sialidase, Nucleus (Neu3 Or Neu1), encoded by Neu3 or Neu1.
- h2o + gm1b -> n-acetylneuraminate + gibberellin a1(1-) in the extracellular space. Sialidase, Plasma Membrane (Neu3), encoded by Neu3.
- H+ + l-serine + palmitoyl-coa (n-c16:0coa) -> co2 + CoA + 3 dehydrosphinganine c18h38no2 in the cytosol. serine C-palmitoyltransferase (EC 2.3.1.50), encoded by (Sptlc1 and Sptlc2) or (Sptlc1 and Sptlc3).
- H+ + NADPH + 3 dehydrosphinganine c18h38no2 -> NADP+ + sphinganine c18h40no2 in the cytosol. 3-Dehydrosphinganine reductase (EC 1.1.1.102), encoded by Kdsr.
- h2o + sphingosine 1-phosphate -> H+ + hexadecanoate (n-c16:0) + ethanolamine phosphate c2h7no4p in the endoplasmic reticulum. Sphingosine-1-phosphate lyase, encoded by Sgpl1.
- h2o + sphingomyelin betaine -> H+ + choline phosphate c5h13no4p + n-acylsphingosine in the lysosome. sphingomyelin phosphodiesterase 3, neutral membrane (neutral sphingomyelinase II), encoded by Smpd1.